Metabolic pathways - Campylobacter coli CVM N29710 (part 3 of 5)
KEGG pathway ccc01100
Organism: Campylobacter coli CVM N29710 (Prokaryotes > Bacteria > Campylobacterota > Campylobacter)
Projected from a reference pathway through KEGG orthologs, so not all of it need apply to this organism.

## Reductive citrate cycle (Arnon-Buchanan cycle) (module M00173, partly present)
8. Succinyl-CoA <=> 2-Oxoglutarate. Reaction R01197 (oorA, oorB, oorD, oorC), as in the alternative to steps 4-5 of module M00009.
9. 2-Oxoglutarate <=> Isocitrate. Reaction R00267 (G157_06010), as in step 3 of module M00010.
10. Isocitrate <=> cis-Aconitate. Reaction R01900 (G157_04735), as in step 2 of module M00010.
11. cis-Aconitate <=> Citrate. Reaction R01325 (G157_04735), as in step 2 of module M00010.
12. Citrate <=> (3S)-Citryl-CoA. Reaction R01322. No gene is listed for this step.
13. (3S)-Citryl-CoA <=> Oxaloacetate + Acetyl-CoA. Reaction R00354. No gene is listed for this step.

## De novo purine biosynthesis, PRPP + glutamine => IMP (module M00048, partly present)
1. 5-Phospho-alpha-D-ribose 1-diphosphate + L-Glutamine <=> 5-Phosphoribosylamine. 5-Phosphoribosylamine + Diphosphate + L-Glutamate <=> L-Glutamine + 5-Phospho-alpha-D-ribose 1-diphosphate + H2O (R01072, EC 2.4.2.14). Catalysed by amidophosphoribosyltransferase: G157_07655.
2. 5-Phosphoribosylamine <=> 5'-Phosphoribosylglycinamide. ATP + 5-Phosphoribosylamine + Glycine <=> ADP + Orthophosphate + 5'-Phosphoribosylglycinamide (R04144, EC 6.3.4.13). Catalysed by phosphoribosylamine---glycine ligase: G157_02595.
3. 5'-Phosphoribosylglycinamide <=> 5'-Phosphoribosyl-N-formylglycinamide. 10-Formyltetrahydrofolate + 5'-Phosphoribosylglycinamide <=> Tetrahydrofolate + 5'-Phosphoribosyl-N-formylglycinamide (R04325, EC 2.1.2.2). Catalysed by phosphoribosylglycinamide formyltransferase 1: G157_07910.
4. 5'-Phosphoribosyl-N-formylglycinamide <=> 2-(Formamido)-N1-(5'-phosphoribosyl)acetamidine. ATP + 5'-Phosphoribosyl-N-formylglycinamide + L-Glutamine + H2O <=> ADP + Orthophosphate + 2-(Formamido)-N1-(5'-phosphoribosyl)acetamidine + L-Glutamate (R04463, EC 6.3.5.3). Catalysed by phosphoribosylformylglycinamidine synthase subunit PurS: G157_06085; phosphoribosylformylglycinamidine synthase subunit PurQ / glutaminase: G157_06080; phosphoribosylformylglycinamidine synthase subunit PurL: G157_04540.
5. 2-(Formamido)-N1-(5'-phosphoribosyl)acetamidine <=> Aminoimidazole ribotide. ATP + 2-(Formamido)-N1-(5'-phosphoribosyl)acetamidine <=> ADP + Orthophosphate + Aminoimidazole ribotide (R04208, EC 6.3.3.1). Catalysed by phosphoribosylformylglycinamidine cyclo-ligase: G157_01255.
6. Aminoimidazole ribotide <=> 5-Carboxyamino-1-(5-phospho-D-ribosyl)imidazole. Reaction R07404. No gene is listed for this step.
7. 5-Carboxyamino-1-(5-phospho-D-ribosyl)imidazole <=> 1-(5-Phospho-D-ribosyl)-5-amino-4-imidazolecarboxylate (R07405, EC 5.4.99.18). Catalysed by 5-(carboxyamino)imidazole ribonucleotide mutase: G157_05330.
8. 1-(5-Phospho-D-ribosyl)-5-amino-4-imidazolecarboxylate <=> 1-(5'-Phosphoribosyl)-5-amino-4-(N-succinocarboxamide)-imidazole. ATP + 1-(5-Phospho-D-ribosyl)-5-amino-4-imidazolecarboxylate + L-Aspartate <=> ADP + Orthophosphate + 1-(5'-Phosphoribosyl)-5-amino-4-(N-succinocarboxamide)-imidazole (R04591, EC 6.3.2.6). Catalysed by phosphoribosylaminoimidazole-succinocarboxamide synthase: G157_06090.
9. 1-(5'-Phosphoribosyl)-5-amino-4-(N-succinocarboxamide)-imidazole <=> 1-(5'-Phosphoribosyl)-5-amino-4-imidazolecarboxamide. 1-(5'-Phosphoribosyl)-5-amino-4-(N-succinocarboxamide)-imidazole <=> Fumarate + 1-(5'-Phosphoribosyl)-5-amino-4-imidazolecarboxamide (R04559, EC 4.3.2.2). Catalysed by adenylosuccinate lyase: G157_00110.
10. 1-(5'-Phosphoribosyl)-5-amino-4-imidazolecarboxamide <=> 1-(5'-Phosphoribosyl)-5-formamido-4-imidazolecarboxamide. 10-Formyltetrahydrofolate + 1-(5'-Phosphoribosyl)-5-amino-4-imidazolecarboxamide <=> Tetrahydrofolate + 1-(5'-Phosphoribosyl)-5-formamido-4-imidazolecarboxamide (R04560, EC 2.1.2.3). Catalysed by phosphoribosylaminoimidazolecarboxamide formyltransferase / IMP cyclohydrolase: purH (G157_04530).
11. 1-(5'-Phosphoribosyl)-5-formamido-4-imidazolecarboxamide <=> IMP. IMP + H2O <=> 1-(5'-Phosphoribosyl)-5-formamido-4-imidazolecarboxamide (R01127, EC 3.5.4.10). Catalysed by phosphoribosylaminoimidazolecarboxamide formyltransferase / IMP cyclohydrolase: purH.

## Tetrahydrofolate biosynthesis, GTP => THF (module M00126, partly present)
1. GTP <=> Formamidopyrimidine nucleoside triphosphate. Reaction R00428 (folE, G157_05315), as in step 1 of module M00988.
2. Formamidopyrimidine nucleoside triphosphate <=> 2,5-Diaminopyrimidine nucleoside triphosphate. Reaction R05046 (folE, G157_05315), as in step 2 of module M00988.
3. 2,5-Diaminopyrimidine nucleoside triphosphate <=> 2,5-Diamino-6-(5'-triphosphoryl-3',4'-trihydroxy-2'-oxopentyl)-amino-4-oxopyrimidine. Reaction R05048 (folE, G157_05315), as in step 3 of module M00988.
4. 2,5-Diamino-6-(5'-triphosphoryl-3',4'-trihydroxy-2'-oxopentyl)-amino-4-oxopyrimidine <=> 7,8-Dihydroneopterin 3'-triphosphate. Reaction R04639 (folE, G157_05315), as in step 4 of module M00988.
5. 7,8-Dihydroneopterin 3'-triphosphate <=> Dihydroneopterin phosphate. Reaction R04638. No gene is listed for this step.
6. Dihydroneopterin phosphate <=> 7,8-Dihydroneopterin. Reaction R04621. No gene is listed for this step.
7. 7,8-Dihydroneopterin <=> 6-(Hydroxymethyl)-7,8-dihydropterin. 7,8-Dihydroneopterin <=> Glycolaldehyde + 6-(Hydroxymethyl)-7,8-dihydropterin (R03504, EC 4.1.2.25). Catalysed by 7,8-dihydroneopterin aldolase/epimerase/oxygenase: G157_06855.
8. 6-(Hydroxymethyl)-7,8-dihydropterin <=> 6-Hydroxymethyl-7,8-dihydropterin diphosphate. ATP + 6-(Hydroxymethyl)-7,8-dihydropterin <=> AMP + 6-Hydroxymethyl-7,8-dihydropterin diphosphate (R03503, EC 2.7.6.3). Catalysed by 2-amino-4-hydroxy-6-hydroxymethyldihydropteridine diphosphokinase: G157_00315.
9. From the product of step 7: 6-(Hydroxymethyl)-7,8-dihydropterin <=> Dihydropteroate. 6-(Hydroxymethyl)-7,8-dihydropterin + 4-Aminobenzoate <=> Dihydropteroate + H2O (R03066, EC 2.5.1.15). Catalysed by dihydropteroate synthase: G157_02475.
10. From the product of step 8: 6-Hydroxymethyl-7,8-dihydropterin diphosphate <=> Dihydropteroate. 6-Hydroxymethyl-7,8-dihydropterin diphosphate + 4-Aminobenzoate <=> Diphosphate + Dihydropteroate (R03067, EC 2.5.1.15). Catalysed by dihydropteroate synthase: G157_02475.
11. Dihydropteroate <=> Dihydrofolate. ATP + Dihydropteroate + L-Glutamate <=> ADP + Orthophosphate + Dihydrofolate (R02237, EC 6.3.2.12, 6.3.2.17). Catalysed by dihydrofolate synthase / folylpolyglutamate synthase: G157_03495.
12. Dihydrofolate <=> Tetrahydrofolate. Reaction R00936 or R00939. No gene is listed for this step.

## Riboflavin biosynthesis, plants and bacteria, GTP => riboflavin/FMN/FAD (module M00125, partly present)
1. GTP <=> 2,5-Diamino-6-(5-phospho-D-ribosylamino)pyrimidin-4(3H)-one. GTP + 4 H2O <=> Formate + 2,5-Diamino-6-(5-phospho-D-ribosylamino)pyrimidin-4(3H)-one + 2 Orthophosphate (R00425, EC 3.5.4.25). Catalysed by GTP cyclohydrolase II: ribA (G157_04010); 3,4-dihydroxy 2-butanone 4-phosphate synthase / GTP cyclohydrolase II: G157_02410.
2. 2,5-Diamino-6-(5-phospho-D-ribosylamino)pyrimidin-4(3H)-one <=> 5-Amino-6-(5'-phosphoribosylamino)uracil. 2,5-Diamino-6-(5-phospho-D-ribosylamino)pyrimidin-4(3H)-one + H2O <=> 5-Amino-6-(5'-phosphoribosylamino)uracil + Ammonia (R03459, EC 3.5.4.26). Catalysed by diaminohydroxyphosphoribosylaminopyrimidine deaminase / 5-amino-6-(5-phosphoribosylamino)uracil reductase: G157_00695.
3. 5-Amino-6-(5'-phosphoribosylamino)uracil <=> 5-Amino-6-(5'-phospho-D-ribitylamino)uracil. 5-Amino-6-(5'-phospho-D-ribitylamino)uracil + NADP+ <=> 5-Amino-6-(5'-phosphoribosylamino)uracil + NADPH + H+ (R03458, EC 1.1.1.193). Catalysed by diaminohydroxyphosphoribosylaminopyrimidine deaminase / 5-amino-6-(5-phosphoribosylamino)uracil reductase: G157_00695.
4. 5-Amino-6-(5'-phospho-D-ribitylamino)uracil <=> 5-Amino-6-(1-D-ribitylamino)uracil. Reaction R07280. No gene is listed for this step.
5. New starting compound: D-Ribulose 5-phosphate <=> L-3,4-Dihydroxybutan-2-one 4-phosphate. D-Ribulose 5-phosphate <=> L-3,4-Dihydroxybutan-2-one 4-phosphate + Formate (R07281, EC 4.1.99.12). Catalysed by 3,4-dihydroxy 2-butanone 4-phosphate synthase / GTP cyclohydrolase II: G157_02410.
6. 5-Amino-6-(1-D-ribitylamino)uracil + L-3,4-Dihydroxybutan-2-one 4-phosphate <=> 6,7-Dimethyl-8-(D-ribityl)lumazine. 5-Amino-6-(1-D-ribitylamino)uracil + L-3,4-Dihydroxybutan-2-one 4-phosphate <=> 6,7-Dimethyl-8-(D-ribityl)lumazine + 2 H2O + Orthophosphate (R04457, EC 2.5.1.78). Catalysed by 6,7-dimethyl-8-ribityllumazine synthase: ribH (G157_06725).
7. 6,7-Dimethyl-8-(D-ribityl)lumazine <=> Riboflavin. 2 6,7-Dimethyl-8-(D-ribityl)lumazine <=> Riboflavin + 5-Amino-6-(1-D-ribitylamino)uracil (R00066, EC 2.5.1.9). Catalysed by riboflavin synthase: G157_02820.
8. Riboflavin <=> FMN. ATP + Riboflavin <=> ADP + FMN (R00549, EC 2.7.1.26). Catalysed by riboflavin kinase / FMN adenylyltransferase: G157_02495.
9. FMN <=> FAD. ATP + FMN <=> Diphosphate + FAD (R00161, EC 2.7.7.2). Catalysed by riboflavin kinase / FMN adenylyltransferase: G157_02495.

## KDO2-lipid A biosynthesis, Raetz pathway, LpxL-LpxM type (module M00060, partly present)
1. UDP-N-acetyl-alpha-D-glucosamine <=> UDP-3-O-(3-hydroxytetradecanoyl)-N-acetylglucosamine. (3R)-3-Hydroxytetradecanoyl-[acyl-carrier protein] + UDP-N-acetyl-alpha-D-glucosamine <=> Acyl-carrier protein + UDP-3-O-(3-hydroxytetradecanoyl)-N-acetylglucosamine (R04567, EC 2.3.1.129). Catalysed by UDP-N-acetylglucosamine acyltransferase: G157_07375.
2. UDP-3-O-(3-hydroxytetradecanoyl)-N-acetylglucosamine <=> UDP-3-O-(3-hydroxytetradecanoyl)-D-glucosamine. UDP-3-O-(3-hydroxytetradecanoyl)-N-acetylglucosamine + H2O <=> UDP-3-O-(3-hydroxytetradecanoyl)-D-glucosamine + Acetate (R04587, EC 3.5.1.108). Catalysed by UDP-3-O-[3-hydroxymyristoyl] N-acetylglucosamine deacetylase: lpxC (G157_08025).
3. UDP-3-O-(3-hydroxytetradecanoyl)-D-glucosamine <=> UDP-2,3-bis(3-hydroxytetradecanoyl)glucosamine. UDP-3-O-(3-hydroxytetradecanoyl)-D-glucosamine + (3R)-3-Hydroxytetradecanoyl-[acyl-carrier protein] <=> UDP-2,3-bis(3-hydroxytetradecanoyl)glucosamine + Acyl-carrier protein (R04550, EC 2.3.1.191). Catalysed by UDP-3-O-[3-hydroxymyristoyl] glucosamine N-acyltransferase: lpxD (G157_02430).
4. UDP-2,3-bis(3-hydroxytetradecanoyl)glucosamine <=> Lipid X. UDP-2,3-bis(3-hydroxytetradecanoyl)glucosamine + H2O <=> UMP + Lipid X (R04549, EC 3.6.1.54). Catalysed by UDP-2,3-diacylglucosamine hydrolase: G157_07270.
5. UDP-2,3-bis(3-hydroxytetradecanoyl)glucosamine + Lipid X <=> Lipid A disaccharide. UDP-2,3-bis(3-hydroxytetradecanoyl)glucosamine + Lipid X <=> UDP + Lipid A disaccharide (R04606, EC 2.4.1.182). Catalysed by lipid-A-disaccharide synthase: G157_07260.
6. Lipid A disaccharide <=> 2,3,2'3'-Tetrakis(3-hydroxytetradecanoyl)-D-glucosaminyl-1,6-beta-D-glucosamine 1,4'-bisphosphate. ATP + Lipid A disaccharide <=> ADP + 2,3,2'3'-Tetrakis(3-hydroxytetradecanoyl)-D-glucosaminyl-1,6-beta-D-glucosamine 1,4'-bisphosphate (R04657, EC 2.7.1.130). Catalysed by tetraacyldisaccharide 4'-kinase: lpxK (G157_04845).
7. 2,3,2'3'-Tetrakis(3-hydroxytetradecanoyl)-D-glucosaminyl-1,6-beta-D-glucosamine 1,4'-bisphosphate <=> 3-Deoxy-D-manno-octulosonyl-lipid IV(A). 2,3,2'3'-Tetrakis(3-hydroxytetradecanoyl)-D-glucosaminyl-1,6-beta-D-glucosamine 1,4'-bisphosphate + CMP-3-deoxy-D-manno-octulosonate <=> 3-Deoxy-D-manno-octulosonyl-lipid IV(A) + CMP (R04658, EC 2.4.99.12). Catalysed by 3-deoxy-D-manno-octulosonic-acid transferase: G157_05305.
8. 3-Deoxy-D-manno-octulosonyl-lipid IV(A) <=> KDO2-lipid IVA. 3-Deoxy-D-manno-octulosonyl-lipid IV(A) + CMP-3-deoxy-D-manno-octulosonate <=> KDO2-lipid IVA + CMP (R05074, EC 2.4.99.13). Catalysed by 3-deoxy-D-manno-octulosonic-acid transferase: G157_05305.
9. KDO2-lipid IVA <=> Lauroyl-KDO2-lipid IV(A). Reaction R05146. No gene is listed for this step.
10. Lauroyl-KDO2-lipid IV(A) <=> KDO2-lipid A. Reaction R05075. No gene is listed for this step.

## Methionine biosynthesis, aspartate => homoserine => methionine (module M00017, partly present)
1. L-Aspartate <=> 4-Phospho-L-aspartate. Reaction R00480 (G157_02460), as in step 1 of module M00016.
2. 4-Phospho-L-aspartate <=> L-Aspartate 4-semialdehyde. Reaction R02291 (G157_03860), as in step 2 of module M00016.
3. L-Aspartate 4-semialdehyde <=> L-Homoserine. Reaction R01773 (G157_07710), as in step 3 of module M00018. Alternatively: Reaction R01775 (G157_07710), as in step 3 of module M00018.
4. L-Homoserine <=> O-Succinyl-L-homoserine. Succinyl-CoA + L-Homoserine <=> CoA + O-Succinyl-L-homoserine (R01777, EC 2.3.1.46). Catalysed by homoserine O-succinyltransferase/O-acetyltransferase: G157_08480.
5. O-Succinyl-L-homoserine <=> L-Cystathionine. Reaction R03260. No gene is listed for this step.
6. From the product of step 3: L-Homoserine <=> O-Phospho-L-homoserine. Reaction R01771 (G157_08015), as in step 4 of module M00018.
7. O-Phospho-L-homoserine <=> L-Cystathionine. Reaction R13363. No gene is listed for this step.
8. L-Cystathionine <=> L-Homocysteine. L-Cystathionine + H2O <=> L-Homocysteine + Ammonia + Pyruvate (R01286, EC 4.4.1.13). Catalysed by cysteine-S-conjugate beta-lyase: G157_01875.
9. L-Homocysteine <=> L-Methionine. 5-Methyltetrahydropteroyltri-L-glutamate + L-Homocysteine <=> Tetrahydropteroyltri-L-glutamate + L-Methionine (R04405, EC 2.1.1.14). Catalysed by 5-methyltetrahydropteroyltriglutamate--homocysteine methyltransferase: G157_02925.

## C5 isoprenoid biosynthesis, non-mevalonate pathway (module M00096, partly present)
1. D-Glyceraldehyde 3-phosphate + Pyruvate <=> 1-Deoxy-D-xylulose 5-phosphate. Pyruvate + D-Glyceraldehyde 3-phosphate <=> 1-Deoxy-D-xylulose 5-phosphate + CO2 (R05636, EC 2.2.1.7). Catalysed by 1-deoxy-D-xylulose-5-phosphate synthase: G157_07045.
2. 1-Deoxy-D-xylulose 5-phosphate <=> 2-C-Methyl-D-erythritol 4-phosphate. 2-C-Methyl-D-erythritol 4-phosphate + NADP+ <=> 1-Deoxy-D-xylulose 5-phosphate + NADPH + H+ (R05688, EC 1.1.1.267). Catalysed by 1-deoxy-D-xylulose-5-phosphate reductoisomerase: G157_02095.
3. 2-C-Methyl-D-erythritol 4-phosphate <=> 4-(Cytidine 5'-diphospho)-2-C-methyl-D-erythritol. 2-C-Methyl-D-erythritol 4-phosphate + CTP <=> 4-(Cytidine 5'-diphospho)-2-C-methyl-D-erythritol + Diphosphate (R05633, EC 2.7.7.60). Catalysed by 2-C-methyl-D-erythritol 4-phosphate cytidylyltransferase / 2-C-methyl-D-erythritol 2,4-cyclodiphosphate synthase: ispDF (G157_00795).
4. 4-(Cytidine 5'-diphospho)-2-C-methyl-D-erythritol <=> 2-Phospho-4-(cytidine 5'-diphospho)-2-C-methyl-D-erythritol. 4-(Cytidine 5'-diphospho)-2-C-methyl-D-erythritol + ATP <=> 2-Phospho-4-(cytidine 5'-diphospho)-2-C-methyl-D-erythritol + ADP (R05634, EC 2.7.1.148). Catalysed by 4-diphosphocytidyl-2-C-methyl-D-erythritol kinase: G157_03400.
5. 2-Phospho-4-(cytidine 5'-diphospho)-2-C-methyl-D-erythritol <=> 2-C-Methyl-D-erythritol 2,4-cyclodiphosphate. 2-Phospho-4-(cytidine 5'-diphospho)-2-C-methyl-D-erythritol <=> 2-C-Methyl-D-erythritol 2,4-cyclodiphosphate + CMP (R05637, EC 4.6.1.12). Catalysed by 2-C-methyl-D-erythritol 4-phosphate cytidylyltransferase / 2-C-methyl-D-erythritol 2,4-cyclodiphosphate synthase: ispDF.
6. 2-C-Methyl-D-erythritol 2,4-cyclodiphosphate <=> 1-Hydroxy-2-methyl-2-butenyl 4-diphosphate. 2-C-Methyl-D-erythritol 2,4-cyclodiphosphate + 2 Reduced ferredoxin <=> 1-Hydroxy-2-methyl-2-butenyl 4-diphosphate + H2O + 2 Oxidized ferredoxin (R08689, EC 1.17.7.1). Catalysed by (E)-4-hydroxy-3-methylbut-2-enyl-diphosphate synthase: ispG (G157_05405). Alternatively: 1-Hydroxy-2-methyl-2-butenyl 4-diphosphate + H2O + Oxidized flavodoxin <=> 2-C-Methyl-D-erythritol 2,4-cyclodiphosphate + Reduced flavodoxin (R10859, EC 1.17.7.3). Catalysed by (E)-4-hydroxy-3-methylbut-2-enyl-diphosphate synthase: ispG.
7. 1-Hydroxy-2-methyl-2-butenyl 4-diphosphate <=> Isopentenyl diphosphate. 1-Hydroxy-2-methyl-2-butenyl 4-diphosphate + 2 Reduced ferredoxin + 2 H+ <=> Isopentenyl diphosphate + 2 Oxidized ferredoxin + H2O (R05884, EC 1.17.7.4). Catalysed by 4-hydroxy-3-methylbut-2-en-1-yl diphosphate reductase: ispH (G157_04315).
8. Isopentenyl diphosphate <=> Dimethylallyl diphosphate. Reaction R01123. No gene is listed for this step.

## Methylcitrate cycle (module M00982, partly present)
1. Oxaloacetate + Propanoyl-CoA <=> 2-Methylcitrate. 2-Methylcitrate + CoA <=> Propanoyl-CoA + Oxaloacetate + H2O (R00931, EC 2.3.3.5). Catalysed by 2-methylcitrate synthase: G157_07340.
2. 2-Methylcitrate <=> 2-Methyl-trans-aconitate. Reaction R11263. No gene is listed for this step.
3. 2-Methyl-trans-aconitate <=> (Z)-But-2-ene-1,2,3-tricarboxylate. Reaction R11264. No gene is listed for this step.
  Alternative to steps 2-3: 2-Methylcitrate <=> (Z)-But-2-ene-1,2,3-tricarboxylate. 2-Methylcitrate <=> (Z)-But-2-ene-1,2,3-tricarboxylate + H2O (R04424, EC 4.2.1.79). Catalysed by 2-methylcitrate dehydratase: prpD (G157_07335).
4. (Z)-But-2-ene-1,2,3-tricarboxylate <=> (2S,3R)-3-Hydroxybutane-1,2,3-tricarboxylate. (2S,3R)-3-Hydroxybutane-1,2,3-tricarboxylate <=> (Z)-But-2-ene-1,2,3-tricarboxylate + H2O (R04425, EC 4.2.1.99). Catalysed by aconitate hydratase 2 / 2-methylisocitrate dehydratase: G157_04735.
5. (2S,3R)-3-Hydroxybutane-1,2,3-tricarboxylate <=> Succinate. (2S,3R)-3-Hydroxybutane-1,2,3-tricarboxylate <=> Pyruvate + Succinate (R00409, EC 4.1.3.30). Catalysed by methylisocitrate lyase: prpB (G157_07345).
6. Succinate <=> Fumarate. Reaction R02164 (G157_06595, frdB, G157_06600), as in step 8 of module M00009.
7. Fumarate <=> (S)-Malate. Reaction R01082 (fumC), as in step 9 of module M00009.
8. (S)-Malate <=> Oxaloacetate. Reaction R00342 (G157_06005), as in step 10 of module M00009. Alternatively: Reaction R00361 (G157_06675), as in step 10 of module M00009.

## Thiamine biosynthesis, prokaryotes, AIR (+ DXP/tyrosine) => TMP/TPP (module M00127, partly present)
1. Sulfur-carrier protein <=> Adenylyl-[sulfur-carrier protein]. Sulfur-carrier protein + ATP <=> Adenylyl-[sulfur-carrier protein] + Diphosphate (R07459, EC 2.7.7.73). Catalysed by sulfur carrier protein ThiS adenylyltransferase: G157_03745.
2. Adenylyl-[sulfur-carrier protein] <=> Thiocarboxy-[sulfur-carrier protein]. Reaction R07461. No gene is listed for this step.
3. New starting compound: L-Tyrosine <=> Iminoglycine. L-Tyrosine + S-Adenosyl-L-methionine + Reduced acceptor <=> Iminoglycine + 4-Cresol + 5'-Deoxyadenosine + L-Methionine + Acceptor (R10246, EC 4.1.99.19). Catalysed by 2-iminoacetate synthase: thiH (G157_03755).
4. 1-Deoxy-D-xylulose 5-phosphate + Iminoglycine + Thiocarboxy-[sulfur-carrier protein] <=> 2-[(2R,5Z)-2-Carboxy-4-methylthiazol-5(2H)-ylidene]ethyl phosphate. 1-Deoxy-D-xylulose 5-phosphate + Iminoglycine + Thiocarboxy-[sulfur-carrier protein] <=> 2-[(2R,5Z)-2-Carboxy-4-methylthiazol-5(2H)-ylidene]ethyl phosphate + Sulfur-carrier protein + 2 H2O (R10247, EC 2.8.1.10). Catalysed by thiazole synthase: thiG (G157_03750).
5. 2-[(2R,5Z)-2-Carboxy-4-methylthiazol-5(2H)-ylidene]ethyl phosphate <=> 2-(2-Carboxy-4-methylthiazol-5-yl)ethyl phosphate. Reaction R09977. No gene is listed for this step.
6. New starting compound: Aminoimidazole ribotide <=> 4-Amino-2-methyl-5-(phosphooxymethyl)pyrimidine. Aminoimidazole ribotide + S-Adenosyl-L-methionine <=> 4-Amino-2-methyl-5-(phosphooxymethyl)pyrimidine + 5'-Deoxyadenosine + L-Methionine + Formate + CO (R03472, EC 4.1.99.17). Catalysed by phosphomethylpyrimidine synthase: G157_06380.
7. 4-Amino-2-methyl-5-(phosphooxymethyl)pyrimidine <=> 4-Amino-5-hydroxymethyl-2-methylpyrimidine diphosphate. ATP + 4-Amino-2-methyl-5-(phosphooxymethyl)pyrimidine <=> ADP + 4-Amino-5-hydroxymethyl-2-methylpyrimidine diphosphate (R04509, EC 2.7.4.7). Catalysed by hydroxymethylpyrimidine/phosphomethylpyrimidine kinase: G157_03525.
8. 4-Amino-5-hydroxymethyl-2-methylpyrimidine diphosphate + 2-(2-Carboxy-4-methylthiazol-5-yl)ethyl phosphate <=> Thiamin monophosphate. 4-Amino-5-hydroxymethyl-2-methylpyrimidine diphosphate + 2-(2-Carboxy-4-methylthiazol-5-yl)ethyl phosphate <=> Thiamin monophosphate + Diphosphate + CO2 (R10712, EC 2.5.1.3). Catalysed by thiamine-phosphate pyrophosphorylase: G157_03530, G157_03760.
9. Thiamin monophosphate <=> Thiamin diphosphate. ATP + Thiamin monophosphate <=> ADP + Thiamin diphosphate (R00617, EC 2.7.4.16). Catalysed by thiamine-monophosphate kinase: G157_01595.

## Glycolysis (Embden-Meyerhof pathway), glucose => pyruvate (module M00001, partly present)
1. alpha-D-Glucose <=> alpha-D-Glucose 6-phosphate. Reaction R01786 or R02189 or R09085. No gene is listed for this step.
2. alpha-D-Glucose 6-phosphate <=> D-Fructose 6-phosphate (R13199, EC 5.3.1.9). Catalysed by glucose-6-phosphate isomerase: G157_01220.
3. D-Fructose 6-phosphate <=> D-Fructose 1,6-bisphosphate. Reaction R00756 or R05805. No gene is listed for this step.
4. D-Fructose 1,6-bisphosphate <=> Glycerone phosphate + D-Glyceraldehyde 3-phosphate. Reaction R01068 (G157_02530), as in step 7 of module M00003.
5. Glycerone phosphate <=> D-Glyceraldehyde 3-phosphate. Reaction R01015 (tpiA), as in step 6 of module M00003.
6. D-Glyceraldehyde 3-phosphate <=> 3-Phospho-D-glyceroyl phosphate. Reaction R01061 or R01063. No gene is listed for this step.
7. 3-Phospho-D-glyceroyl phosphate <=> 3-Phospho-D-glycerate. Reaction R01512 (pgk), as in step 4 of module M00003.
8. 3-Phospho-D-glycerate <=> 2-Phospho-D-glycerate. Reaction R01518 (G157_06475), as in step 3 of module M00003.
9. 2-Phospho-D-glycerate <=> Phosphoenolpyruvate. Reaction R00658 (eno), as in step 2 of module M00003.
10. Phosphoenolpyruvate <=> Pyruvate. ATP + Pyruvate <=> ADP + Phosphoenolpyruvate (R00200, EC 2.7.1.40). Catalysed by pyruvate kinase: G157_06680.

## De novo pyrimidine biosynthesis, glutamine (+ PRPP) => UMP (module M00051, partly present)
1. L-Glutamine <=> Carbamoyl phosphate. 2 ATP + L-Glutamine + HCO3- + H2O <=> 2 ADP + Orthophosphate + L-Glutamate + Carbamoyl phosphate (R00575, EC 6.3.5.5). Catalysed by carbamoyl-phosphate synthase small subunit: G157_01410.
2. Carbamoyl phosphate <=> N-Carbamoyl-L-aspartate. Carbamoyl phosphate + L-Aspartate <=> Orthophosphate + N-Carbamoyl-L-aspartate (R01397, EC 2.1.3.2). Catalysed by aspartate carbamoyltransferase catalytic subunit: pyrB (G157_03430).
3. N-Carbamoyl-L-aspartate <=> (S)-Dihydroorotate. (S)-Dihydroorotate + H2O <=> N-Carbamoyl-L-aspartate (R01993, EC 3.5.2.3). Catalysed by dihydroorotase: G157_02955, G157_07435.
4. (S)-Dihydroorotate <=> Orotate. (S)-Dihydroorotate + Quinone <=> Orotate + Hydroquinone (R01868, EC 1.3.5.2). Catalysed by dihydroorotate dehydrogenase: G157_04880.
5. Orotate + 5-Phospho-alpha-D-ribose 1-diphosphate <=> Orotidine 5'-phosphate. Orotidine 5'-phosphate + Diphosphate <=> Orotate + 5-Phospho-alpha-D-ribose 1-diphosphate (R01870, EC 2.4.2.10). Catalysed by orotate phosphoribosyltransferase: pyrE (G157_07540).
6. Orotidine 5'-phosphate <=> UMP. Orotidine 5'-phosphate <=> UMP + CO2 (R00965, EC 4.1.1.23). Catalysed by orotidine-5'-phosphate decarboxylase: G157_06735.

## Arginine biosynthesis, glutamate => acetylcitrulline => arginine (module M00845, partly present)
1. L-Glutamate <=> N-Acetyl-L-glutamate. Acetyl-CoA + L-Glutamate <=> CoA + N-Acetyl-L-glutamate (R00259, EC 2.3.1.1). Catalysed by N-acetylglutamate synthase: G157_07580.
2. N-Acetyl-L-glutamate <=> N-Acetyl-L-glutamate 5-phosphate. ATP + N-Acetyl-L-glutamate <=> ADP + N-Acetyl-L-glutamate 5-phosphate (R02649, EC 2.7.2.8). Catalysed by acetylglutamate kinase: G157_07575.
3. N-Acetyl-L-glutamate 5-phosphate <=> N-Acetyl-L-glutamate 5-semialdehyde. N-Acetyl-L-glutamate 5-semialdehyde + Orthophosphate + NADP+ <=> N-Acetyl-L-glutamate 5-phosphate + NADPH + H+ (R03443, EC 1.2.1.38). Catalysed by N-acetyl-gamma-glutamyl-phosphate reductase: argC (G157_07585).
4. N-Acetyl-L-glutamate 5-semialdehyde <=> N-Acetylornithine. N-Acetylornithine + 2-Oxoglutarate <=> N-Acetyl-L-glutamate 5-semialdehyde + L-Glutamate (R02283, EC 2.6.1.11). Catalysed by acetylornithine/N-succinyldiaminopimelate aminotransferase: G157_07570.
5. N-Acetylornithine + Carbamoyl phosphate <=> N-Acetyl-L-citrulline. Reaction R07245. No gene is listed for this step.
6. N-Acetyl-L-citrulline <=> L-Citrulline. Reaction R09107. No gene is listed for this step.
7. L-Citrulline + L-Aspartate <=> N-(L-Arginino)succinate. Reaction R01954 (G157_05460), as in step 2 of module M00844.
8. N-(L-Arginino)succinate <=> L-Arginine + Fumarate. Reaction R01086 (G157_04135), as in step 3 of module M00844.

## Pyrimidine deoxyribonucleotide biosynthesis, UDP => dTTP (module M00938, partly present)
1. UDP <=> dUDP. Reaction R02018 (G157_00115, nrdF), as in step 7 of module M00053.
2. dUDP <=> dUTP. Reaction R02331 (ndk), as in step 8 of module M00053.
3. dUTP <=> dUMP. Reaction R02100. No gene is listed for this step.
4. dUMP <=> dTMP. 5,10-Methylenetetrahydrofolate + dUMP + NADPH + H+ <=> Tetrahydrofolate + dTMP + NADP+ (R06613, EC 2.1.1.148). Catalysed by thymidylate synthase (FAD): thyX (G157_00125).
5. dTMP <=> dTDP. ATP + dTMP <=> ADP + dTDP (R02094, EC 2.7.4.9). Catalysed by dTMP kinase: tmk (G157_05090).
6. dTDP <=> dTTP. ATP + dTDP <=> ADP + dTTP (R02093, EC 2.7.4.6). Catalysed by nucleoside-diphosphate kinase: ndk.

## Pantothenate biosynthesis, valine/L-aspartate => pantothenate (module M00119, partly present)
1. L-Valine <=> 3-Methyl-2-oxobutanoic acid. Reaction R01214 (G157_07400), as in step 5 of module M00019.
2. 3-Methyl-2-oxobutanoic acid <=> 2-Dehydropantoate. 5,10-Methylenetetrahydrofolate + 3-Methyl-2-oxobutanoic acid + H2O <=> Tetrahydrofolate + 2-Dehydropantoate (R01226, EC 2.1.2.11). Catalysed by 3-methyl-2-oxobutanoate hydroxymethyltransferase: panB (G157_07185).
3. 2-Dehydropantoate <=> (R)-Pantoate. Reaction R02472. No gene is listed for this step.
4. New starting compound: L-Aspartate <=> beta-Alanine. L-Aspartate <=> beta-Alanine + CO2 (R00489, EC 4.1.1.11). Catalysed by aspartate 1-decarboxylase: G157_07195.
5. (R)-Pantoate + beta-Alanine <=> Pantothenate. ATP + (R)-Pantoate + beta-Alanine <=> AMP + Diphosphate + Pantothenate (R02473, EC 6.3.2.1). Catalysed by pantoate--beta-alanine ligase: panC (G157_07190).

## Pyridoxal phosphate biosynthesis, erythrose-4P => pyridoxal-P (module M00124, partly present)
1. D-Erythrose 4-phosphate <=> 4-Phospho-D-erythronate. Reaction R01825. No gene is listed for this step.
2. 4-Phospho-D-erythronate <=> 2-Oxo-3-hydroxy-4-phosphobutanoate. Reaction R04210. No gene is listed for this step.
3. 2-Oxo-3-hydroxy-4-phosphobutanoate <=> O-Phospho-4-hydroxy-L-threonine. O-Phospho-4-hydroxy-L-threonine + 2-Oxoglutarate <=> 2-Oxo-3-hydroxy-4-phosphobutanoate + L-Glutamate (R05085, EC 2.6.1.52). Catalysed by phosphoserine aminotransferase: G157_07000.
4. O-Phospho-4-hydroxy-L-threonine <=> 2-Amino-3-oxo-4-phosphonooxybutyrate. O-Phospho-4-hydroxy-L-threonine + NAD+ <=> 2-Amino-3-oxo-4-phosphonooxybutyrate + NADH + H+ (R05681, EC 1.1.1.262). Catalysed by 4-hydroxythreonine-4-phosphate dehydrogenase: pdxA (G157_02660).
5. 2-Amino-3-oxo-4-phosphonooxybutyrate <=> 3-Amino-2-oxopropyl phosphate. 2-Amino-3-oxo-4-phosphonooxybutyrate <=> 3-Amino-2-oxopropyl phosphate + CO2 (R07406, EC 1.1.1.262). Catalysed by 4-hydroxythreonine-4-phosphate dehydrogenase: pdxA.
6. 3-Amino-2-oxopropyl phosphate <=> Pyridoxine phosphate. 3-Amino-2-oxopropyl phosphate + 1-Deoxy-D-xylulose 5-phosphate <=> Pyridoxine phosphate + Orthophosphate + 2 H2O (R05838, EC 2.6.99.2). Catalysed by pyridoxine 5-phosphate synthase: G157_02665.
7. Pyridoxine phosphate <=> Pyridoxal phosphate. Reaction R00278. No gene is listed for this step.

## Adenine ribonucleotide degradation, AMP => Urate (module M00958, partly present)
1. AMP <=> IMP. Reaction R00181. No gene is listed for this step.
2. IMP <=> Inosine. IMP + H2O <=> Inosine + Orthophosphate (R01126, EC 3.1.3.5). Catalysed by 5'/3'-nucleotidase: surE (G157_07210).
3. From the substrate of step 1: AMP <=> Adenosine. AMP + H2O <=> Adenosine + Orthophosphate (R00183, EC 3.1.3.5). Catalysed by 5'/3'-nucleotidase: surE.
4. Adenosine <=> Inosine. Adenosine + H2O <=> Inosine + Ammonia (R01560, EC 3.5.4.4). Catalysed by purine-nucleoside/S-methyl-5'-thioadenosine phosphorylase / adenosine deaminase: G157_02825.
5. Inosine <=> Hypoxanthine. Inosine + Orthophosphate <=> Hypoxanthine + alpha-D-Ribose 1-phosphate (R01863, EC 2.4.2.1). Catalysed by purine-nucleoside/S-methyl-5'-thioadenosine phosphorylase / adenosine deaminase: G157_02825.
6. Hypoxanthine <=> Xanthine. Reaction R01768 or R01769. No gene is listed for this step.
7. Xanthine <=> Urate. Reaction R02103 or R02107. No gene is listed for this step.

## CDP-Abe biosynthesis, Glc-1P => CDP-Abe (module M01030, partly present)
1. D-Glucose 1-phosphate <=> CDP-glucose. CTP + D-Glucose 1-phosphate <=> Diphosphate + CDP-glucose (R00956, EC 2.7.7.33). Catalysed by glucose-1-phosphate cytidylyltransferase: G157_03220.
2. CDP-glucose <=> CDP-4-dehydro-6-deoxy-D-glucose. CDP-glucose <=> CDP-4-dehydro-6-deoxy-D-glucose + H2O (R02426, EC 4.2.1.45). Catalysed by CDP-glucose 4,6-dehydratase: G157_03225.
3. CDP-4-dehydro-6-deoxy-D-glucose <=> CDP-4-dehydro-3,6-dideoxy-D-glucose. CDP-4-dehydro-3,6-dideoxy-D-glucose + NAD+ + H2O <=> CDP-4-dehydro-6-deoxy-D-glucose + NADH + H+ (R03391, EC 1.17.1.1). Catalysed by CDP-4-dehydro-6-deoxyglucose reductase, E1: G157_03240. Alternatively: CDP-4-dehydro-3,6-dideoxy-D-glucose + NADP+ + H2O <=> CDP-4-dehydro-6-deoxy-D-glucose + NADPH + H+ (R03392, EC 1.17.1.1). Catalysed by CDP-4-dehydro-6-deoxyglucose reductase, E1: G157_03240.
4. CDP-4-dehydro-3,6-dideoxy-D-glucose <=> CDP-abequose. Reaction R08711. No gene is listed for this step.

## Tyrosine biosynthesis, chorismate => HPP => tyrosine (module M00025, partly present)
1. Chorismate <=> Prephenate (R01715, EC 5.4.99.5). Catalysed by chorismate mutase / prephenate dehydratase: G157_07070.
2. Prephenate <=> 3-(4-Hydroxyphenyl)pyruvate. Prephenate + NAD+ <=> 3-(4-Hydroxyphenyl)pyruvate + CO2 + NADH + H+ (R01728, EC 1.3.1.12). Catalysed by prephenate dehydrogenase: G157_08035.
3. 3-(4-Hydroxyphenyl)pyruvate <=> L-Tyrosine. L-Tyrosine + 2-Oxoglutarate <=> 3-(4-Hydroxyphenyl)pyruvate + L-Glutamate (R00734, EC 2.6.1.1, 2.6.1.9). Catalysed by aspartate aminotransferase: G157_05110; histidinol-phosphate aminotransferase: G157_07065.
